AGORA2 Streptococcus agalactiae GB00112: genome-scale metabolic model of Streptococcus agalactiae GB00112 (version 2.01)
AGORA2 reconstructs the metabolism of human-associated microbes: drafts from KBase/ModelSEED refined with the DEMETER pipeline (Heinken et al. 2023, PMID 36658342).

The model has 2172 reactions, 1963 metabolites and 873 genes. Metabolites by compartment: cytosol 1505, extracellular space 458.

Subsystems (reactions, genes):
- Exchange/demand reaction: 471, 122
- Transport, extracellular: 460, 129
- Drug metabolism: 171, 2
- Glycerophospholipid metabolism: 134, 44
- Fatty acid synthesis: 120, 9
- Nucleotide interconversion: 70, 49
- Cell wall biosynthesis: 60, 34
- Glycolysis/gluconeogenesis: 31, 44
- Folate metabolism: 29, 27
- Xenobiotics metabolism: 26, 21
- Methionine and cysteine metabolism: 24, 28
- Pyruvate metabolism: 22, 36
- Pyrimidine synthesis: 22, 19
- Ubiquinone and other terpenoid-quinone biosynthesis: 20, 2
- Pentose and glucuronate interconversions: 20, 25
- Starch and sucrose metabolism: 19, 13
- Arginine and proline metabolism: 18, 25
- Peptide metabolism: 18, 3
- Pentose phosphate pathway: 17, 27
- Glycine, serine, alanine, and threonine metabolism: 17, 19
- Aminosugar metabolism: 16, 22
- Fructose and mannose metabolism: 16, 23
- Flavonoid, isoflavonoid, and polyphenol metabolism: 16, 12
- Purine catabolism: 14, 16
- Reactions with no subsystem: 14, 15
- NAD metabolism: 14, 17
- Vitamin B2 metabolism: 13, 15
- Pyrimidine catabolism: 12, 13
- Valine, leucine, and isoleucine metabolism: 12, 6
- Histidine metabolism: 12, 4
- Phenylalanine metabolism: 12, 17
- Fatty acid oxidation: 11, 11
- Purine synthesis: 11, 11
- CoA synthesis: 10, 11
- Propanoate metabolism: 10, 18
- Thiamine metabolism: 10, 17
- Vitamin B12 metabolism: 9, 0
- Terpenoid backbone biosynthesis: 9, 6
- Galactose metabolism: 9, 10
- Miscellaneous: 9, 12
- Alanine and aspartate metabolism: 8, 8
- Vitamin B6 metabolism: 7, 8
- Heme synthesis: 7, 1
- Squalene and cholesterol synthesis: 7, 14
- Tryptophan metabolism: 6, 6
- Glutamate metabolism: 6, 6
- Inositol phosphate metabolism: 6, 5
- Beta-alanine metabolism: 5, 10
- Lysine metabolism: 5, 4
- Butanoate metabolism: 5, 10
- Sulfur metabolism: 5, 9
- Glutathione metabolism: 5, 7
- Urea cycle: 5, 5
- Nucleotide salvage pathway: 4, 8
- Nucleotide sugar metabolism: 4, 9
- Tetrahydrobiopterin metabolism: 4, 4
- Cholesterol metabolism: 4, 3
- O-glycan degradation: 4, 1
- Vitamin A metabolism: 4, 6
- Tyrosine metabolism: 3, 9
- Ascorbate and aldarate metabolism: 3, 5
- Bile acid metabolism: 3, 6
- Glyoxylate and dicarboxylate metabolism: 3, 3
- Geraniol degradation: 3, 5
- Fatty acid biosynthesis: 3, 1
- Zeatin biosynthesis: 2, 2
- Toluene degradation: 2, 2
- Plant polysaccharide degradation: 2, 2
- N-glycan degradation: 2, 1
- Biotin metabolism: 2, 5
- Atrazine degradation: 2, 4
- C5-branched dibasic acid metabolism: 2, 4
- tRNA Charging: 2, 1
- Bile acid synthesis: 2, 4
- Lipopolysaccharide biosynthesis: 2, 3
- Histone phosphorylation: 2, 4
- Limonene and pinene degradation: 2, 2
- Unassigned: 2, 5
- ROS detoxification: 2, 2
- Taurine and hypotaurine metabolism: 2, 4
- Others: 2, 5
- Benzoate degradation: 1, 1
- Carbon fixation pathways in prokaryotes: 1, 1
- Aminobenzoate degradation: 1, 1
- Steroid metabolism: 1, 1
- Sphingolipid metabolism: 1, 2
- Biosynthesis of siderophore group nonribosomal peptides: 1, 3
- Primary amine metabolism: 1, 3
- Citric acid cycle: 1, 2
- Cyanoamino acid metabolism: 1, 2
- Oxidative phosphorylation: 1, 2
- Lipoate metabolism: 1, 2
- Selenoamino acid metabolism: 1, 3
- CoA catabolism: 1, 1